A KEGG organism pathway
Organism: Streptomyces sp. ICC1 (Prokaryotes > Bacteria > Actinomycetota > Streptomyces)
Derived from the reference map by orthology, which does not show that the pathway is active here.
Only part of this genome's gene assignments is listed here.

[Reactions]
- Daidzin => Daidzein. Daidzin + H2O <=> Daidzein + beta-D-Glucose (R13051, EC 3.2.1.21). Catalysed by beta-glucosidase: DRB96_00710; beta-glucosidase: DRB96_28315.
- Genistin => Genistein. Genistin + H2O <=> Genistein + beta-D-Glucose (R13052, EC 3.2.1.21). Catalysed by beta-glucosidase: DRB96_00710; beta-glucosidase: DRB96_28315.
- Isoquercitrin => Quercetin. Isoquercitrin + H2O <=> Quercetin + beta-D-Glucose (R13065, EC 3.2.1.21). Catalysed by beta-glucosidase: DRB96_00710; beta-glucosidase: DRB96_28315.
- Naringenin 7-O-beta-D-glucoside => Naringenin. Naringenin 7-O-beta-D-glucoside + H2O <=> Naringenin + beta-D-Glucose (R13081, EC 3.2.1.21). Catalysed by beta-glucosidase: DRB96_00710; beta-glucosidase: DRB96_28315.

This pathway is Degradation of flavonoids - Streptomyces sp. ICC1.
KEGG pathway stii00946
Class: Metabolism > Biosynthesis of other secondary metabolites
